585529.3 (emmamglass/ProbioticsAndWomensHealth): One carbon pool by folate
Organism: Corynebacterium genitalium ATCC 33030
15 reactions and 15 genes.
The model file names no subsystems; reactions are grouped by the subsystem or pathway that their identifiers have in BiGG, VMH, KEGG or MetaCyc, so a group may be only a fragment of its pathway.
Identifiers like nio:NITINOP_1918 are KEGG genes, often of other species, which seem to stand in for this genome's matching genes.

1. RXN-6321, EC 2.1.2.10
   5-Formyltetrahydrofolate + H+ → 5-10-Methenyltetrahydrofolate + H2O  (cytosol)
   Genes: nio:NITINOP_1918 or cgv:CGLAU_08615

2. Methenyltetrahydrofolate Cyclohydrolase, EC 3.5.4.9
   H+ + 10-Formyltetrahydrofolate ⇌ H2O + 5-10-Methenyltetrahydrofolate  (cytosol)
   Genes: cuv:CUREI_02070

3. Methylenetetrahydrofolate Dehydrogenase (Nadp+), EC 1.5.1.5
   NADPH + 5-10-Methenyltetrahydrofolate ⇌ NADP + 5-10-Methylenetetrahydrofolate  (cytosol)
   Genes: cuv:CUREI_02070

4. 5-Methyltetrahydrofolate:Nad+ Oxidoreductase, EC 1.5.1.20
   5-10-Methylenetetrahydrofolate + NADH + H+ ⇌ 5-Methyltetrahydrofolate + NAD  (cytosol)
   Genes: csan:E3227_03930 or bbar:RHAL1_02630

5. 5,10-methylenetetrahydrofolate reductase (FADH)-(NADP), EC 1.5.1.20
   NADPH + H+ + 5-10-Methylenetetrahydrofolate ⇌ NADP + 5-Methyltetrahydrofolate  (cytosol)
   Genes: csan:E3227_03930 or bbar:RHAL1_02630

6. N2-Formyl-N1-(5-phospho-D-ribosyl)glycinamide formyltransferase, EC 2.1.2.2
   2 H+ + Tetrahydrofolate + N-Formyl-GAR ⇌ GAR + H2O + 5-10-Methenyltetrahydrofolate  (cytosol)
   Genes: cmd:B841_04005

7. 5-Formyltetrahydrofolate Cyclo-Ligase, EC 6.3.3.2
   ATP + 5-Formyltetrahydrofolate → ADP + Phosphate + 5-10-Methenyltetrahydrofolate  (cytosol)
   Genes: thef:E1B22_06155 or cii:CIMIT_03565

8. 10-Formyltetrahydrofolate:L-methionyl-tRNA N-formyltransferase, EC 2.1.2.9
   10-Formyltetrahydrofolate + L-Methionyl-tRNA ⇌ N-Formylmethionyl-tRNA + H+ + Tetrahydrofolate  (cytosol)
   Genes: thef:E1B22_08265 or cii:CIMIT_06745 or thep:DYI95_004580 or blut:EW640_11040 or fmr:Fuma_05598

9. Formate--Tetrahydrofolate Ligase, EC 6.3.4.3
   ATP + Formate + Tetrahydrofolate ⇌ ADP + Phosphate + 10-Formyltetrahydrofolate  (cytosol)
   Genes: cgv:CGLAU_06430

10. 5,6,7,8-Tetrahydrofolate:Nadp+ Oxidoreductase, EC 1.5.1.3
   Folate + 2 NADPH + 2 H+ ⇌ 2 NADP + Tetrahydrofolate  (cytosol)
   Genes: csan:E3227_00735

11. 5,6,7,8-tetrahydrofolate:NADP+ oxidoreductase, EC 1.5.1.3
   NADP + Tetrahydrofolate ⇌ NADPH + H+ + Dihydrofolate  (cytosol)
   Genes: csan:E3227_00735

12. Dihydrofolate:NAD+ oxidoreductase, EC 1.5.1.3
   NAD + Dihydrofolate ⇌ NADH + H+ + Folate  (cytosol)
   Genes: csan:E3227_00735

13. 5,6,7,8-Tetrahydrofolate:NAD+ oxidoreductase, EC 1.5.1.3
   2 NAD + Tetrahydrofolate ⇌ 2 NADH + 2 H+ + Folate  (cytosol)
   Genes: csan:E3227_00735

14. Dihydrofolate:NADP+ oxidoreductase, EC 1.5.1.3
   NADP + Dihydrofolate ⇌ NADPH + H+ + Folate  (cytosol)
   Genes: csan:E3227_00735

15. 5,6,7,8-Tetrahydrofolate:NAD+ oxidoreductase, EC 1.5.1.3
   NADH + H+ + Dihydrofolate ⇌ NAD + Tetrahydrofolate  (cytosol)
   Genes: csan:E3227_00735

Genes: csan:E3227_03930, bbar:RHAL1_02630, nio:NITINOP_1918, cgv:CGLAU_08615, thef:E1B22_08265, cii:CIMIT_06745, thep:DYI95_004580, blut:EW640_11040, fmr:Fuma_05598, cgv:CGLAU_06430, cuv:CUREI_02070, csan:E3227_00735, thef:E1B22_06155, cii:CIMIT_03565, cmd:B841_04005